One subsystem of AGORA2 Streptococcus pneumoniae 2082170, a genome-scale metabolic model of Streptococcus pneumoniae 2082170, version 2.01: 5 reactions and 5 genes.

- CoA + H+ + Hydroxymethylglutaryl-CoA ⇌ Acetoacetyl-CoA + Acetyl-CoA + H2O in the cytosol. Hydroxymethylglutaryl CoA synthase (EC 2.3.3.10), encoded by AMCSP18_RS12640. MetaNetX MNXR100660.
- ATP + (R)-mevalonate → (R)-5-phosphonatomevalonate(3-) + ADP + H+ in the cytosol. Mevalonate Kinase (ATP) Cytosol, encoded by AMCSP18_RS06220. MetaNetX MNXR3507.
- (R)-5-phosphonatomevalonate(3-) + ATP → (R)-5-Diphosphomevalonate + ADP in the cytosol. Phosphomevalonate Kinase, Cytosol, encoded by AMCSP18_RS06230. MetaNetX MNXR69766.
- (R)-5-Diphosphomevalonate + ATP → ADP + CO2 + Isopentenyl diphosphate + phosphate in the cytosol. Diphosphomevalonate Decarboxylase, Cytosol, encoded by AMCSP18_RS06225. MetaNetX MNXR68753.
- Isopentenyl diphosphate ⇌ Dimethylallyl diphosphate in the cytosol. Isopentenyl-Diphosphate D-Isomerase (EC 5.3.3.2), encoded by AMCSP18_RS06235. Rhea 23287; KEGG R01123; MetaNetX MNXR100796.

Subsystem: Squalene and cholesterol synthesis